A KEGG organism pathway
Organism: Polaribacter sp. ALD11 (Prokaryotes > Bacteria > Bacteroidota > Polaribacter)
The steps and any description are KEGG's general ones. This genome's genes are matched to them by orthology.
Only part of this genome's gene assignments is listed here.

Reactions
* Malonyl-CoA + Acyl-carrier protein => Malonyl-[acyl-carrier protein]. Malonyl-CoA + Acyl-carrier protein <=> CoA + Malonyl-[acyl-carrier protein] (R01626, EC 2.3.1.39). Catalysed by [acyl-carrier-protein] S-malonyltransferase: fabD (CW731_14260).

Other genes on the map
* CW731_09900: acyl-ACP desaturase [K03921; EC 1.14.19.2, 1.14.19.11, 1.14.19.26]

Name of this pathway: Mycolic acid biosynthesis - Polaribacter sp. ALD11
KEGG pathway poa00074
Class: Metabolism > Lipid metabolism

Mycolic acids are alpha-alkyl, beta-hydroxy long-chain fatty acids, which are essential components of the cell walls of mycobacteria and related bacteria such as Nocardia and Rhodococcus. The structures of mycolic acids are composed of a meromycolic chain and an alpha-branch. Functional groups and carbon chain lengths vary depending on the genus, species and strain levels of bacteria. Corynebacteria also synthesize mycolic acids, called corynomycolic acids, which are shorter and less modified than mycobacterial mycolic acids. In mycobacteria, the biosynthetic pathway starts with de novo synthesis and elongation of fatty acids by FAS I and FAS II, respectively. FAS II products undergo further elongation, desaturation and modification to produce meromycolic acids, while carboxylation of very-long-chain acyl-CoA further elongated by FAS I yields carboxyacyl-CoA (alpha-branch). Mycolic beta-ketoester formed by condensation of the activated meromycolic chain and the carboxylated acyl chain, upon reduction, leads to the mature mycolate, TMM (trehalose monomycolate). Mycolyltransferase (Ag85) then catalyzes the transfer of a mycolate from TMM to the cell wall arabinogalactan and to other TMMs to form mAGP and TDM (trehalose dimycolate), respectively.
